Path2Models BMID000000141667: Phenylpropanoid biosynthesis
Organism: Dickeya dadantii (strain Ech586)
4 reactions and 3 genes.
The model assigns no subsystems; reactions are grouped by the KEGG pathway of their KEGG reaction, so a group may be only a fragment of its pathway. Arrows are two-way because the pipeline did not curate directions.

1. Donor:hydrogen-peroxide oxidoreductase, EC 1.11.1.21, 1.11.1.7
   4-hydroxycinnamyl alcohol ⇌ p-hydroxyphenyl lignin  (intracellular)
   Genes: Dd586_1344

2. Donor:hydrogen-peroxide oxidoreductase, EC 1.11.1.21, 1.11.1.7
   coniferol ⇌ guaiacyl lignin  (intracellular)
   Genes: Dd586_1344

3. Donor:hydrogen-peroxide oxidoreductase, EC 1.11.1.21, 1.11.1.7
   sinapyl alcohol ⇌ syringal lignin  (intracellular)
   Genes: Dd586_1344

4. beta-D-Glucosyl-2-coumarinate glucohydrolase, EC 3.2.1.21
   H2O + cis-beta-D-glucosyl-2-hydroxycinnamate ⇌ cis-2-coumarate + D-glucopyranose  (intracellular)
   Genes: Dd586_2443 or Dd586_2493